Transport [c, erm] in Saccharomyces cerevisiae S288C
Subsystem of The Consensus Genome-Scale Metabolic Model of Yeast (hongzhonglu/digital_cell_course), a genome-scale metabolic model of Saccharomyces cerevisiae S288C. It holds 72 reactions and 3 genes.

- laurate [cytoplasm] <-> laurate [endoplasmic reticulum membrane]. laurate transport, cytoplasm-ER membrane, no gene assigned.
- myristate [cytoplasm] <-> myristate [endoplasmic reticulum membrane]. myristate transport, cytoplasm-ER membrane, no gene assigned.
- palmitate [cytoplasm] <-> palmitate [endoplasmic reticulum membrane]. palmitate transport, cytoplasm-ER membrane, no gene assigned.
- palmitoleate [cytoplasm] <-> palmitoleate [endoplasmic reticulum membrane]. palmitoleate transport, cytoplasm-ER membrane, no gene assigned.
- stearate [cytoplasm] <-> stearate [endoplasmic reticulum membrane]. stearate transport, cytoplasm-ER membrane, no gene assigned.
- oleate [cytoplasm] <-> oleate [endoplasmic reticulum membrane]. oleate transport, cytoplasm-ER membrane, no gene assigned.
- malonyl-CoA [cytoplasm] <-> malonyl-CoA [endoplasmic reticulum membrane]. malonyl-CoA transport, cytoplasm-ER membrane, no gene assigned.
- lauroyl-CoA [cytoplasm] <-> lauroyl-CoA [endoplasmic reticulum membrane]. lauroyl-CoA transport, cytoplasm-ER membrane, no gene assigned.
- myristoyl-CoA [cytoplasm] <-> myristoyl-CoA [endoplasmic reticulum membrane]. myristoyl-CoA transport, cytoplasm-ER membrane, no gene assigned.
- palmitoyl-CoA [cytoplasm] <-> palmitoyl-CoA [endoplasmic reticulum membrane]. palmitoyl-CoA transport, cytoplasm-ER membrane, no gene assigned.
- palmitoleoyl-CoA(4-) [cytoplasm] <-> palmitoleoyl-CoA(4-) [endoplasmic reticulum membrane]. palmitoleoyl-CoA transport, cytoplasm-ER membrane, no gene assigned.
- stearoyl-CoA [cytoplasm] <-> stearoyl-CoA [endoplasmic reticulum membrane]. stearoyl-CoA transport, cytoplasm-ER membrane, no gene assigned.
- oleoyl-CoA [cytoplasm] <-> oleoyl-CoA [endoplasmic reticulum membrane]. oleoyl-CoA transport, cytoplasm-ER membrane, no gene assigned.
- icosanoyl-CoA [cytoplasm] <-> icosanoyl-CoA [endoplasmic reticulum membrane]. icosanoyl-CoA transport, cytoplasm-ER membrane, no gene assigned.
- docosanoyl-CoA [cytoplasm] <-> docosanoyl-CoA [endoplasmic reticulum membrane]. docosanoyl-CoA transport, cytoplasm-ER membrane, no gene assigned.
- tetracosanoyl-CoA [cytoplasm] <-> tetracosanoyl-CoA [endoplasmic reticulum membrane]. tetracosanoyl-CoA transport, cytoplasm-ER membrane, no gene assigned.
- hexacosanoyl-CoA [cytoplasm] <-> hexacosanoyl-CoA [endoplasmic reticulum membrane]. hexacosanoyl-CoA transport, cytoplasm-ER membrane, no gene assigned.
- H+ [cytoplasm] <-> H+ [endoplasmic reticulum membrane]. H+ transport, cytoplasm-ER membrane, no gene assigned.
- H2O [cytoplasm] <-> H2O [endoplasmic reticulum membrane]. H2O transport, cytoplasm-ER membrane, encoded by AQY2 or AQY1.
- CO2 [cytoplasm] <-> CO2 [endoplasmic reticulum membrane]. CO2 transport, cytoplasm-ER membrane, no gene assigned.
- CoA [cytoplasm] <-> CoA [endoplasmic reticulum membrane]. coenzyme A transport, cytoplasm-ER membrane, no gene assigned.
- NADPH [cytoplasm] <-> NADPH [endoplasmic reticulum membrane]. NADPH transport, cytoplasm-ER membrane, no gene assigned.
- NADP(+) [cytoplasm] <-> NADP(+) [endoplasmic reticulum membrane]. NADP(+) transport, cytoplasm-ER membrane, no gene assigned.
- oxygen [cytoplasm] <-> oxygen [endoplasmic reticulum membrane]. O2 transport, cytoplasm-ER membrane, no gene assigned.
- NADH [cytoplasm] <-> NADH [endoplasmic reticulum membrane]. NADH transport, cytoplasm-ER membrane, no gene assigned.
- NAD [cytoplasm] <-> NAD [endoplasmic reticulum membrane]. NAD transport, cytoplasm-ER membrane, no gene assigned.
- glycerol 3-phosphate [cytoplasm] <-> glycerol 3-phosphate [endoplasmic reticulum membrane]. glycerol 3-phosphate transport, cytoplasm-ER membrane, no gene assigned.
- dihydroxyacetone phosphate [cytoplasm] <-> dihydroxyacetone phosphate [endoplasmic reticulum membrane]. dihydroxyacetone phosphate transport, cytoplasm-ER membrane, no gene assigned.
- diphosphate [cytoplasm] <-> diphosphate [endoplasmic reticulum membrane]. diphosphate transport, cytoplasm-ER membrane, no gene assigned.
- phosphate [cytoplasm] <-> phosphate [endoplasmic reticulum membrane]. phosphate transport, cytoplasm-ER membrane, no gene assigned.
- CTP [cytoplasm] <-> CTP [endoplasmic reticulum membrane]. CTP transport, cytoplasm-ER membrane, no gene assigned.
- CDP [cytoplasm] <-> CDP [endoplasmic reticulum membrane]. CDP transport, cytoplasm-ER membrane, no gene assigned.
- CMP [cytoplasm] <-> CMP [endoplasmic reticulum membrane]. CMP transport, cytoplasm-ER membrane, no gene assigned.
- CDP-ethanolamine [cytoplasm] <-> CDP-ethanolamine [endoplasmic reticulum membrane]. CDP-ethanolamine transport, cytoplasm-ER membrane, no gene assigned.
- CDP-choline [cytoplasm] <-> CDP-choline [endoplasmic reticulum membrane]. CDP-choline transport, cytoplasm-ER membrane, no gene assigned.
- ATP [cytoplasm] <-> ATP [endoplasmic reticulum membrane]. ATP transport, cytoplasm-ER membrane, no gene assigned.
- AMP [cytoplasm] <-> AMP [endoplasmic reticulum membrane]. AMP transport, cytoplasm-ER membrane, no gene assigned.
- L-serine [cytoplasm] <-> L-serine [endoplasmic reticulum membrane]. L-serine transport, cytoplasm-ER membrane, encoded by GAP1.
- myo-inositol [cytoplasm] <-> myo-inositol [endoplasmic reticulum membrane]. myo-inositol transport, cytoplasm-ER membrane, no gene assigned.
- S-adenosyl-L-methionine [cytoplasm] <-> S-adenosyl-L-methionine [endoplasmic reticulum membrane]. S-adenosyl-L-methionine transport, cytoplasm-ER membrane, no gene assigned.
- S-adenosyl-L-homocysteine [cytoplasm] <-> S-adenosyl-L-homocysteine [endoplasmic reticulum membrane]. S-adenosyl-L-homocysteine transport, cytoplasm-ER membrane, no gene assigned.
- episterol [cytoplasm] <-> episterol [endoplasmic reticulum membrane]. episterol transport, cytoplasm-ER membrane, no gene assigned.
- fecosterol [cytoplasm] <-> fecosterol [endoplasmic reticulum membrane]. fecosterol transport, cytoplasm-ER membrane, no gene assigned.
- lanosterol [cytoplasm] <-> lanosterol [endoplasmic reticulum membrane]. lanosterol transport, cytoplasm-ER membrane, no gene assigned.
- ergosterol [cytoplasm] <-> ergosterol [endoplasmic reticulum membrane]. ergosterol transport, cytoplasm-ER membrane, no gene assigned.
- zymosterol [cytoplasm] <-> zymosterol [endoplasmic reticulum membrane]. zymosterol transport, cytoplasm-ER membrane, no gene assigned.
- diglyceride (1-16:0, 2-16:1) [cytoplasm] <-> diglyceride (1-16:0, 2-16:1) [endoplasmic reticulum membrane]. diglyceride (1-16:0, 2-16:1) transport, cytoplasm-ER membrane, no gene assigned.
- diglyceride (1-16:1, 2-16:1) [cytoplasm] <-> diglyceride (1-16:1, 2-16:1) [endoplasmic reticulum membrane]. diglyceride (1-16:1, 2-16:1) transport, cytoplasm-ER membrane, no gene assigned.
- diglyceride (1-18:0, 2-16:1) [cytoplasm] <-> diglyceride (1-18:0, 2-16:1) [endoplasmic reticulum membrane]. diglyceride (1-18:0, 2-16:1) transport, cytoplasm-ER membrane, no gene assigned.
- diglyceride (1-18:1, 2-16:1) [cytoplasm] <-> diglyceride (1-18:1, 2-16:1) [endoplasmic reticulum membrane]. diglyceride (1-18:1, 2-16:1) transport, cytoplasm-ER membrane, no gene assigned.
- diglyceride (1-16:0, 2-18:1) [cytoplasm] <-> diglyceride (1-16:0, 2-18:1) [endoplasmic reticulum membrane]. diglyceride (1-16:0, 2-18:1) transport, cytoplasm-ER membrane, no gene assigned.
- diglyceride (1-16:1, 2-18:1) [cytoplasm] <-> diglyceride (1-16:1, 2-18:1) [endoplasmic reticulum membrane]. diglyceride (1-16:1, 2-18:1) transport, cytoplasm-ER membrane, no gene assigned.
- diglyceride (1-18:0, 2-18:1) [cytoplasm] <-> diglyceride (1-18:0, 2-18:1) [endoplasmic reticulum membrane]. diglyceride (1-18:0, 2-18:1) transport, cytoplasm-ER membrane, no gene assigned.
- diglyceride (1-18:1, 2-18:1) [cytoplasm] <-> diglyceride (1-18:1, 2-18:1) [endoplasmic reticulum membrane]. diglyceride (1-18:1, 2-18:1) transport, cytoplasm-ER membrane, no gene assigned.
- 1-phosphatidyl-1D-myo-inositol (1-16:0, 2-16:1) [cytoplasm] <-> 1-phosphatidyl-1D-myo-inositol (1-16:0, 2-16:1) [endoplasmic reticulum membrane]. 1-phosphatidyl-1D-myo-inositol (1-16:0, 2-16:1) transport, cytoplasm-ER membrane, no gene assigned.
- 1-phosphatidyl-1D-myo-inositol (1-16:1, 2-16:1) [cytoplasm] <-> 1-phosphatidyl-1D-myo-inositol (1-16:1, 2-16:1) [endoplasmic reticulum membrane]. 1-phosphatidyl-1D-myo-inositol (1-16:1, 2-16:1) transport, cytoplasm-ER membrane, no gene assigned.
- 1-phosphatidyl-1D-myo-inositol (1-18:0, 2-16:1) [cytoplasm] <-> 1-phosphatidyl-1D-myo-inositol (1-18:0, 2-16:1) [endoplasmic reticulum membrane]. 1-phosphatidyl-1D-myo-inositol (1-18:0, 2-16:1) transport, cytoplasm-ER membrane, no gene assigned.
- 1-phosphatidyl-1D-myo-inositol (1-18:1, 2-16:1) [cytoplasm] <-> 1-phosphatidyl-1D-myo-inositol (1-18:1, 2-16:1) [endoplasmic reticulum membrane]. 1-phosphatidyl-1D-myo-inositol (1-18:1, 2-16:1) transport, cytoplasm-ER membrane, no gene assigned.
- 1-phosphatidyl-1D-myo-inositol (1-16:0, 2-18:1) [cytoplasm] <-> 1-phosphatidyl-1D-myo-inositol (1-16:0, 2-18:1) [endoplasmic reticulum membrane]. 1-phosphatidyl-1D-myo-inositol (1-16:0, 2-18:1) transport, cytoplasm-ER membrane, no gene assigned.
- 1-phosphatidyl-1D-myo-inositol (1-16:1, 2-18:1) [cytoplasm] <-> 1-phosphatidyl-1D-myo-inositol (1-16:1, 2-18:1) [endoplasmic reticulum membrane]. 1-phosphatidyl-1D-myo-inositol (1-16:1, 2-18:1) transport, cytoplasm-ER membrane, no gene assigned.
- 1-phosphatidyl-1D-myo-inositol (1-18:0, 2-18:1) [cytoplasm] <-> 1-phosphatidyl-1D-myo-inositol (1-18:0, 2-18:1) [endoplasmic reticulum membrane]. 1-phosphatidyl-1D-myo-inositol (1-18:0, 2-18:1) transport, cytoplasm-ER membrane, no gene assigned.
- 1-phosphatidyl-1D-myo-inositol (1-18:1, 2-18:1) [cytoplasm] <-> 1-phosphatidyl-1D-myo-inositol (1-18:1, 2-18:1) [endoplasmic reticulum membrane]. 1-phosphatidyl-1D-myo-inositol (1-18:1, 2-18:1) transport, cytoplasm-ER membrane, no gene assigned.
- sn-glycero-3-phosphocholine [endoplasmic reticulum membrane] <-> sn-glycero-3-phosphocholine [cytoplasm]. sn-glycero-3-phosphocholine transport, ER membrane-cytoplasm, no gene assigned.
- ergosterol ester backbone [endoplasmic reticulum membrane] <-> ergosterol ester backbone [cytoplasm]. ergosterol ester transport, ER membrane-cytoplasm, no gene assigned. pseudo-reaction part of the SLIMEr formalism (PR #112); units in mg/gDWh
- phosphatidyl-L-serine backbone [endoplasmic reticulum membrane] <-> phosphatidyl-L-serine backbone [cytoplasm]. phosphatidyl-L-serine transport, ER membrane-cytoplasm, no gene assigned. pseudo-reaction part of the SLIMEr formalism (PR #112); units in mg/gDWh
- phosphatidylcholine backbone [endoplasmic reticulum membrane] <-> phosphatidylcholine backbone [cytoplasm]. phosphatidylcholine transport, ER membrane-cytoplasm, no gene assigned. pseudo-reaction part of the SLIMEr formalism (PR #112); units in mg/gDWh
- phosphatidylethanolamine backbone [endoplasmic reticulum membrane] <-> phosphatidylethanolamine backbone [cytoplasm]. phosphatidylethanolamine transport, ER membrane-cytoplasm, no gene assigned. pseudo-reaction part of the SLIMEr formalism (PR #112); units in mg/gDWh
- triglyceride backbone [endoplasmic reticulum membrane] <-> triglyceride backbone [cytoplasm]. triglyceride transport, ER membrane-cytoplasm, no gene assigned. pseudo-reaction part of the SLIMEr formalism (PR #112); units in mg/gDWh
- phosphatidate backbone [endoplasmic reticulum membrane] -> phosphatidate backbone [cytoplasm]. phosphatidate transport, no gene assigned. pseudo-reaction part of the SLIMEr formalism (PR #112); units in mg/gDWh
- diglyceride backbone [endoplasmic reticulum membrane] -> diglyceride backbone [cytoplasm]. diglyceride transport, no gene assigned. pseudo-reaction part of the SLIMEr formalism (PR #112); units in mg/gDWh
- sn-2-acyl-1-lysophosphatidylinositol backbone [endoplasmic reticulum membrane] -> sn-2-acyl-1-lysophosphatidylinositol backbone [cytoplasm]. sn-2-acyl-1-lysophosphatidylinositol transport, no gene assigned. pseudo-reaction part of the SLIMEr formalism (PR #112); units in mg/gDWh
- ATP [cytoplasm] + ADP [endoplasmic reticulum membrane] <-> ADP [cytoplasm] + ATP [endoplasmic reticulum membrane]. ATP transport (EC 2.7.4.6), no gene assigned. added after Gapfilling (PR #185); rhea:34999; unknown transporter